One subsystem of SRR9220704.asm1 (Gibbons-Lab/2021_microbiome_course_data), a genome-scale metabolic model of an organism or community that the file does not name: 11 reactions and 4 genes.
The model file names no subsystems; reactions are grouped by the subsystem or pathway that their identifiers have in BiGG, VMH, KEGG or MetaCyc, so a group may be only a fragment of its pathway.

- H+ + 2 NADPH + 2 4 6 Trinitrotoluene → 4 Hydroxylamino 2 6 dinitrotoluene + H2O + 2 NADP+ in the cytosol. TNT nitroreductase 4 Hydroxylamino 2 6 dinitrotoluene, encoded by k141_204_45.
- 4 Hydroxylamino 2 6 dinitrotoluene + 2 4 6 trinitrotoluene Meisenheimer dihydride complex → N N bis 3 5 dinitrotolyl amine + H2O + Nitrite in the cytosol. 2 4 6 dinitrotoluene meisenheimer dihydrideTNT derived hydroxylamines condensation, spontaneous (no gene).
- N N bis 3 5 dinitrotolyl amine [cytosol] + H+ [periplasm] → N N bis 3 5 dinitrotolyl amine [extracellular space] + H+ [cytosol]. N N bis 3 5 dinitrotolyl  amine extrusion pump, encoded by k141_145_18 and k141_279_18.
- H+ + 2 NADH + 2 4 6 Trinitrotoluene → 4 Hydroxylamino 2 6 dinitrotoluene + H2O + 2 NAD+ in the cytosol. TNT nitroreductase 4 Hydroxylamino 2 6 dinitrotoluene, encoded by k141_152_4 or k141_204_45.
- H+ + 2 NADPH + 2 4 6 Trinitrotoluene → 2 Hydroxylamino 4 6 dinitrotoluene + H2O + 2 NADP+ in the cytosol. TNT nitroreductase 2 Hydroxylamino 4 6 dinitrotoluene, encoded by k141_204_45.
- 2 Hydroxylamino 4 6 dinitrotoluene + 2 4 6 trinitrotoluene Meisenheimer dihydride complex → N 2 methyl 3 5 dinitrophenyl 4 methyl 3 5 dinitroaniline + H2O + Nitrite in the cytosol. 2 4 6 dinitrotoluene meisenheimer dihydrideTNT derived hydroxylamines condensation, spontaneous (no gene).
- N 2 methyl 3 5 dinitrophenyl 4 methyl 3 5 dinitroaniline [cytosol] + H+ [periplasm] → N 2 methyl 3 5 dinitrophenyl 4 methyl 3 5 dinitroaniline [extracellular space] + H+ [cytosol]. N  2 methyl 3 5 dinitrophenyl  4 methyl 3 5 dinitroaniline extrusion pump, encoded by k141_145_18 and k141_279_18.
- H+ + 2 NADH + 2 4 6 Trinitrotoluene → 2 Hydroxylamino 4 6 dinitrotoluene + H2O + 2 NAD+ in the cytosol. TNT nitroreductase 2 Hydroxylamino 4 6 dinitrotoluene, encoded by k141_204_45.
- H+ + NADPH + 2 2 4 6 Trinitrotoluene → NADP+ + 2 2 4 6 Trinitrotoluene Meisenheimer monohydride complex in the cytosol. TNT nitroreductase Meisenheimer monohydride complex forming, encoded by k141_204_45.
- H+ + NADPH + 2 2 4 6 Trinitrotoluene Meisenheimer monohydride complex → NADP+ + 2 2 4 6 trinitrotoluene Meisenheimer dihydride complex in the cytosol. TNT nitroreductase Meisenheimer dihydride complex forming, encoded by k141_204_45.
- H+ [periplasm] + 2 4 6 Trinitrotoluene [cytosol] → H+ [cytosol] + 2 4 6 Trinitrotoluene [extracellular space]. 2 4 6 trinitrotoluene extrusion pump, encoded by k141_145_18 and k141_279_18.

Genes: k141_145_18, k141_279_18, k141_204_45, k141_152_4

Subsystem: Xenobiotic tolerance